Pathway: Metabolic pathways - Salmonella enterica subsp. enterica serovar Enteritidis EC20090135 (part 8 of 10)
KEGG pathway sena01100
Organism: Salmonella enterica subsp. enterica serovar Enteritidis EC20090135 (Prokaryotes > Bacteria > Enterobacteria > Salmonella)
Derived from the reference map by orthology, which does not show that the pathway is active here.

Further reactions:
* ATP <=> AMP. ATP + H2O <=> AMP + Diphosphate (R00087, EC 3.6.1.9). Catalysed by nucleoside triphosphate diphosphatase: mazG.
* ATP <=> 3',5'-Cyclic AMP. ATP <=> 3',5'-Cyclic AMP + Diphosphate (R00089, EC 4.6.1.1). Catalysed by adenylate cyclase, class 1: cyaA.
* 3',5'-Cyclic AMP <=> AMP. 3',5'-Cyclic AMP + H2O <=> AMP (R00191, EC 3.1.4.53). Catalysed by 3',5'-cyclic-AMP phosphodiesterase: AU38_15390.
* dATP <=> dADP. dATP + Pyruvate <=> dADP + Phosphoenolpyruvate (R01138, EC 2.7.1.40). Catalysed by pyruvate kinase: AU38_05770, AU38_08635.
* dADP <=> dAMP. ATP + dAMP <=> ADP + dADP (R01547, EC 2.7.4.3). Catalysed by adenylate kinase: adk.
* dAMP <=> Deoxyadenosine. dAMP + H2O <=> Deoxyadenosine + Orthophosphate (R02088, EC 3.1.3.5, 3.1.3.89). Catalysed by 5'-nucleotidase: AU38_03325; 5'/3'-nucleotidase: surE; 5'-deoxynucleotidase: AU38_11700.
* Deoxyadenosine <=> Deoxyinosine. Deoxyadenosine + H2O <=> Deoxyinosine + Ammonia (R02556, EC 3.5.4.4). Catalysed by adenosine deaminase: AU38_08200.
* Deoxyadenosine <=> Adenine. Deoxyadenosine + Orthophosphate <=> Adenine + 2-Deoxy-D-ribose 1-phosphate (R02557, EC 2.4.2.1). Catalysed by purine-nucleoside phosphorylase: AU38_12190; purine-nucleoside phosphorylase: deoD.
* ATP <=> dATP. ATP + Formate <=> dATP + CO2 + H2O (R11634, EC 1.1.98.6). Catalysed by ribonucleoside-triphosphate reductase (formate): AU38_21690.
* Sulfite <=> Hydrogen sulfide. Sulfite + 3 NADH + 3 H+ <=> Hydrogen sulfide + 3 NAD+ + 3 H2O (R10146). Catalysed by anaerobic sulfite reductase subunit C: AU38_12820; anaerobic sulfite reductase subunit A: AU38_12810; anaerobic sulfite reductase subunit B: AU38_12815.
* Dimethyl sulfide <=> Dimethyl sulfoxide. Dimethyl sulfide + Menaquinone + H2O <=> Dimethyl sulfoxide + Menaquinol (R09501, EC 1.8.5.3). Catalysed by anaerobic dimethyl sulfoxide reductase subunit B: AU38_21065; anaerobic dimethyl sulfoxide reductase subunit C: AU38_04520, AU38_21070.
* L-Methionine <=> L-Methionine S-oxide. L-Methionine + Thioredoxin disulfide + H2O <=> L-Methionine S-oxide + Thioredoxin (R02025, EC 1.8.4.14). Catalysed by L-methionine (R)-S-oxide reductase: AU38_06125.
* Cob(I)yrinate a,c diamide <=> Adenosyl cobyrinate a,c diamide. Cob(I)yrinate a,c diamide + ATP <=> Adenosyl cobyrinate a,c diamide + Triphosphate (R05220, EC 2.5.1.17). Catalysed by cob(I)alamin adenosyltransferase: AU38_06765.
* 1-(5'-Phosphoribosyl)-5-amino-4-imidazolecarboxamide <=> 5-Amino-4-imidazolecarboxyamide. 1-(5'-Phosphoribosyl)-5-amino-4-imidazolecarboxamide + Diphosphate <=> 5-Amino-4-imidazolecarboxyamide + 5-Phospho-alpha-D-ribose 1-diphosphate (R04378, EC 2.4.2.7). Catalysed by adenine phosphoribosyltransferase: AU38_02365.
* IMP <=> Inosine. ATP + Inosine <=> ADP + IMP (R01131, EC 2.7.1.73). Catalysed by inosine kinase: AU38_02405.
* Hypoxanthine <=> Deoxyinosine. Deoxyinosine + Orthophosphate <=> Hypoxanthine + 2-Deoxy-D-ribose 1-phosphate (R02748, EC 2.4.2.1). Catalysed by purine-nucleoside phosphorylase: AU38_12190; purine-nucleoside phosphorylase: deoD.
* IMP <=> Hypoxanthine. IMP + Diphosphate <=> Hypoxanthine + 5-Phospho-alpha-D-ribose 1-diphosphate (R01132, EC 2.4.2.8). Catalysed by hypoxanthine phosphoribosyltransferase: AU38_00870.
* IMP <=> GMP. IMP + Ammonia + NADP+ <=> GMP + NADPH + H+ (R01134, EC 1.7.1.7). Catalysed by GMP reductase: AU38_00715.
* Dimethylallyl diphosphate <=> tRNA containing 6-isopentenyladenosine. Dimethylallyl diphosphate + tRNA adenine <=> Diphosphate + tRNA containing 6-isopentenyladenosine (R01122, EC 2.5.1.75). Catalysed by tRNA dimethylallyltransferase: miaA (AU38_21325).
* 3-Methyl-2-oxobutanoic acid <=> L-Valine. L-Valine + Pyruvate <=> 3-Methyl-2-oxobutanoic acid + L-Alanine (R01215, EC 2.6.1.66). Catalysed by valine--pyruvate aminotransferase: avtA (AU38_17815); alanine-synthesizing transaminase: AU38_11695.
* 2-Oxobutanoate <=> Propanoyl-CoA. 2-Oxobutanoate + CoA <=> Propanoyl-CoA + Formate (R06987, EC 2.3.1.54). Catalysed by formate C-acetyltransferase: AU38_04550, AU38_15695.
* alpha-D-Glucose <=> D-Fructose (R00878, EC 5.3.1.5). Catalysed by xylose isomerase: AU38_17790.
* D-Fructose <=> D-Fructose 6-phosphate. ATP + D-Fructose <=> ADP + D-Fructose 6-phosphate (R00760, EC 2.7.1.4). Catalysed by fructokinase: AU38_01910.
* D-Fructose 1-phosphate <=> Glycerone phosphate. D-Fructose 1-phosphate <=> Glycerone phosphate + D-Glyceraldehyde (R02568, EC 4.1.2.13). Catalysed by fructose-bisphosphate aldolase, class II: AU38_14795; fructose-bisphosphate aldolase, class I: AU38_10785.
* D-Fructose 1-phosphate <=> D-Fructose 1,6-bisphosphate. ATP + D-Fructose 1-phosphate <=> ADP + D-Fructose 1,6-bisphosphate (R13203, EC 2.7.1.56). Catalysed by 1-phosphofructokinase: fruK (AU38_11110).
* D-Mannose <=> D-Mannose 6-phosphate. Protein N(pi)-phospho-L-histidine + D-Mannose <=> Protein histidine + D-Mannose 6-phosphate (R02630, EC 2.7.1.191). Catalysed by mannose PTS system EIIAB component: AU38_06210; mannose PTS system EIIC component: AU38_06205; mannose PTS system EIID component: AU38_06200.
* D-Fructose <=> D-Fructose 1-phosphate. Protein N(pi)-phospho-L-histidine + D-Fructose <=> Protein histidine + D-Fructose 1-phosphate (R03232, EC 2.7.1.202). Catalysed by fructose PTS system EIIBC or EIIC component: AU38_11105.
* alpha-D-Glucose <=> beta-D-Glucose (R01602, EC 5.1.3.3). Catalysed by aldose 1-epimerase: galM, AU38_19680.
* beta-D-Glucose <=> beta-D-Glucose 6-phosphate. ATP + beta-D-Glucose <=> ADP + beta-D-Glucose 6-phosphate (R01600, EC 2.7.1.2). Catalysed by glucokinase: glk.
* alpha-D-Glucose 6-phosphate <=> alpha-D-Glucose. Protein N(pi)-phospho-L-histidine + D-Glucose <=> Protein histidine + alpha-D-Glucose 6-phosphate (R02738, EC 2.7.1.199). Catalysed by sugar PTS system EIIA component: AU38_12250; glucose PTS system EIICB or EIICBA component: AU38_09555.
* CTP <=> CMP. CTP + H2O <=> CMP + Diphosphate (R00515, EC 3.6.1.65, 3.6.1.9, 3.6.1.-). Catalysed by nucleoside triphosphate diphosphatase: mazG; nucleoside triphosphate pyrophosphatase: AU38_16330; (d)CTP diphosphatase: AU38_09015.
* CMP <=> Cytosine. CMP + H2O <=> Cytosine + D-Ribose 5-phosphate (R00510, EC 3.2.2.10). Catalysed by pyrimidine/purine-5'-nucleotide nucleosidase: AU38_14285.
* CMP <=> Cytidine. CMP + H2O <=> Cytidine + Orthophosphate (R00511, EC 3.1.3.5, 3.1.3.-). Catalysed by 5'-nucleotidase: AU38_03325; 5'/3'-nucleotidase: surE; pyrimidine 5'-nucleotidase: AU38_22300.
* Cytidine <=> Uridine. Cytidine + H2O <=> Uridine + Ammonia (R01878, EC 3.5.4.5). Catalysed by cytidine deaminase: AU38_11000.
* Uridine <=> Uracil. Uridine + H2O <=> Uracil + D-Ribose (R01080, EC 3.2.2.3, 3.2.2.8). Catalysed by pyrimidine-specific ribonucleoside hydrolase: rihA (AU38_03225); non-specific riboncleoside hydrolase: AU38_00255.
* Uracil <=> Cytosine. Cytosine + H2O <=> Uracil + Ammonia (R00974, EC 3.5.4.1). Catalysed by cytosine/creatinine deaminase: AU38_16140.
* Cytidine <=> Cytosine. Cytidine + H2O <=> Cytosine + D-Ribose (R02137, EC 3.2.2.8). Catalysed by pyrimidine-specific ribonucleoside hydrolase: rihA; non-specific riboncleoside hydrolase: AU38_00255.
* Cytidine <=> Cytosine. Cytidine + Orthophosphate <=> Cytosine + alpha-D-Ribose 1-phosphate (R02296, EC 2.4.2.2). Catalysed by purine/pyrimidine-nucleoside phosphorylase: AU38_01900.
* CMP <=> Cytidine. ATP + Cytidine <=> ADP + CMP (R00513, EC 2.7.1.48). Catalysed by uridine kinase: AU38_10705.
* CMP <=> Cytidine. UTP + Cytidine <=> UDP + CMP (R00516). Catalysed by uridine kinase: AU38_10705.
* CMP <=> Cytidine. GTP + Cytidine <=> GDP + CMP (R00517, EC 2.7.1.48). Catalysed by uridine kinase: AU38_10705.
* CMP <=> Cytidine. dATP + Cytidine <=> dADP + CMP (R01548). Catalysed by uridine kinase: AU38_10705.
* CMP <=> Cytidine. dGTP + Cytidine <=> dGDP + CMP (R02091). Catalysed by uridine kinase: AU38_10705.
* CMP <=> Cytidine. dCTP + Cytidine <=> dCDP + CMP (R02371). Catalysed by uridine kinase: AU38_10705.
* CMP <=> Cytidine. dUTP + Cytidine <=> dUDP + CMP (R02372). Catalysed by uridine kinase: AU38_10705.
* CDP <=> CMP. ATP + CMP <=> ADP + CDP (R00512, EC 2.7.4.25). Catalysed by CMP/dCMP kinase: cmk (AU38_04585).
* dCTP <=> dCMP. dCTP + H2O <=> dCMP + Diphosphate (R01668, EC 3.6.1.65). Catalysed by (d)CTP diphosphatase: AU38_09015.
* dCTP <=> dUTP. dCTP + H2O <=> dUTP + Ammonia (R02325, EC 3.5.4.13). Catalysed by dCTP deaminase: AU38_10700.
* dUDP <=> dUMP. ATP + dUMP <=> ADP + dUDP (R02098, EC 2.7.4.9). Catalysed by dTMP kinase: AU38_09570.
* dUTP <=> UTP. UTP + Formate <=> dUTP + CO2 + H2O (R11635, EC 1.1.98.6). Catalysed by ribonucleoside-triphosphate reductase (formate): AU38_21690.
* CTP <=> dCTP. CTP + Formate <=> dCTP + CO2 + H2O (R11636, EC 1.1.98.6). Catalysed by ribonucleoside-triphosphate reductase (formate): AU38_21690.
* Glutaconyl-1-CoA <=> Crotonoyl-CoA. Glutaconyl-1-CoA <=> Crotonoyl-CoA + CO2 (R03028, EC 1.3.8.6, 7.2.4.5). Catalysed by carboxybiotin decarboxylase: AU38_00270, AU38_03715, AU38_16225.
* D-Lysine <=> Cadaverine. D-Lysine <=> Cadaverine + CO2 (R12305, EC 4.1.1.116). Catalysed by D-ornithine/D-lysine decarboxylase: AU38_11845.
* L-Serine <=> D-Serine (R00589, EC 5.1.1.10). Catalysed by amino-acid racemase: AU38_14520.
* D-Serine <=> Pyruvate. D-Serine <=> Pyruvate + Ammonia (R00221, EC 4.3.1.18). Catalysed by D-serine dehydratase: AU38_18475.
* L-Serine <=> Dehydroalanine. L-Serine <=> Dehydroalanine + H2O (R00590, EC 4.3.1.17). Catalysed by L-serine dehydratase: AU38_06225, AU38_11065, AU38_14295, AU38_15690.
* L-Serine <=> 5,10-Methylenetetrahydromethanopterin. L-Serine + 5,6,7,8-Tetrahydromethanopterin <=> 5,10-Methylenetetrahydromethanopterin + Glycine + H2O (R09099, EC 2.1.2.1). Catalysed by glycine hydroxymethyltransferase: AU38_12845, glyA.
* D-Glycerate <=> 2-Hydroxy-3-oxopropanoate. D-Glycerate + NAD+ <=> 2-Hydroxy-3-oxopropanoate + NADH + H+ (R01745, EC 1.1.1.60). Catalysed by 2-hydroxy-3-oxopropionate reductase: AU38_02555, garR (AU38_15725).
* D-Glycerate <=> 2-Hydroxy-3-oxopropanoate. D-Glycerate + NADP+ <=> 2-Hydroxy-3-oxopropanoate + NADPH + H+ (R01747, EC 1.1.1.60). Catalysed by 2-hydroxy-3-oxopropionate reductase: AU38_02555, garR.
* Chitobiose <=> N-Acetyl-D-glucosamine. Chitobiose + H2O <=> 2 N-Acetyl-D-glucosamine (R00022, EC 3.2.1.52). Catalysed by beta-N-acetylhexosaminidase: AU38_09525.
* Uroporphyrinogen I <=> Coproporphyrinogen I. Uroporphyrinogen I <=> Coproporphyrinogen I + 4 CO2 (R04972, EC 4.1.1.37). Catalysed by uroporphyrinogen decarboxylase: hemE.
* Heme <=> Heme O. Heme + H2O + trans,trans-Farnesyl diphosphate <=> Heme O + Diphosphate (R07411, EC 2.5.1.141). Catalysed by heme o synthase: AU38_02150.
* Hydroxyproline <=> L-1-Pyrroline-3-hydroxy-5-carboxylate. Hydroxyproline + NAD+ <=> L-1-Pyrroline-3-hydroxy-5-carboxylate + NADH + H+ (R03291, EC 1.5.1.2). Catalysed by pyrroline-5-carboxylate reductase: AU38_01875.
* Hydroxyproline <=> L-1-Pyrroline-3-hydroxy-5-carboxylate. Hydroxyproline + NADP+ <=> L-1-Pyrroline-3-hydroxy-5-carboxylate + NADPH + H+ (R03293, EC 1.5.1.2). Catalysed by pyrroline-5-carboxylate reductase: AU38_01875.
* alpha-D-Ribose 1-phosphate <=> D-Ribose 5-phosphate (R01057, EC 5.4.2.2, 5.4.2.7). Catalysed by phosphoglucomutase: AU38_03410; phosphopentomutase: AU38_22350.
* UMP <=> UTP. UTP + H2O <=> UMP + Diphosphate (R00662, EC 3.6.1.9, 3.6.1.-). Catalysed by nucleoside triphosphate diphosphatase: mazG; nucleoside triphosphate pyrophosphatase: AU38_16330; UTP pyrophosphatase: AU38_15590.
* UMP <=> Uridine. UMP + H2O <=> Uridine + Orthophosphate (R00963, EC 3.1.3.5, 3.1.3.-). Catalysed by 5'-nucleotidase: AU38_03325; 5'/3'-nucleotidase: surE; pyrimidine 5'-nucleotidase: AU38_22300.
* UMP <=> Uracil. UMP + Diphosphate <=> Uracil + 5-Phospho-alpha-D-ribose 1-diphosphate (R00966, EC 2.4.2.9). Catalysed by uracil phosphoribosyltransferase: upp (AU38_12575).
* UMP <=> Uridine. UTP + Uridine <=> UDP + UMP (R00967). Catalysed by uridine kinase: AU38_10705.
* UMP <=> Uridine. GTP + Uridine <=> GDP + UMP (R00968, EC 2.7.1.48). Catalysed by uridine kinase: AU38_10705.
* UMP <=> Uridine. ITP + Uridine <=> IDP + UMP (R00970). Catalysed by uridine kinase: AU38_10705.
* UMP <=> Uridine. dGTP + Uridine <=> dGDP + UMP (R01880). Catalysed by uridine kinase: AU38_10705.
* UMP <=> Uridine. dTTP + Uridine <=> dTDP + UMP (R02097). Catalysed by uridine kinase: AU38_10705.
* UMP <=> Uridine. dCTP + Uridine <=> dCDP + UMP (R02327). Catalysed by uridine kinase: AU38_10705.
* UMP <=> Uridine. dUTP + Uridine <=> dUDP + UMP (R02332). Catalysed by uridine kinase: AU38_10705.
* UMP <=> Uracil. UMP + H2O <=> Uracil + D-Ribose 5-phosphate (R12955, EC 3.2.2.10). Catalysed by pyrimidine/purine-5'-nucleotide nucleosidase: AU38_14285.
* Riboflavin <=> FMN. FMN + H2O <=> Riboflavin + Orthophosphate (R00548, EC 3.1.3.102, 3.1.3.2). Catalysed by acid phosphatase (class B): aphA (AU38_20775); acid phosphatase (class A): AU38_21120; FMN hydrolase / 5-amino-6-(5-phospho-D-ribitylamino)uracil phosphatase: AU38_04225; FMN hydrolase / 5-amino-6-(5-phospho-D-ribitylamino)uracil phosphatase: AU38_19360.
* Thiamin diphosphate <=> Thiamin monophosphate. Thiamin diphosphate + H2O <=> Thiamin monophosphate + Orthophosphate (R00615, EC 3.6.1.-). Catalysed by ribosome biogenesis GTPase / thiamine phosphate phosphatase: AU38_21270.
* Thiamin diphosphate <=> Thiamin triphosphate. Thiamin diphosphate + ADP <=> Thiamin triphosphate + AMP (R11319, EC 2.7.4.3). Catalysed by adenylate kinase: adk.
* Inositol 1-phosphate <=> myo-Inositol. Inositol 1-phosphate + H2O <=> myo-Inositol + Orthophosphate (R01185, EC 3.1.3.25). Catalysed by myo-inositol-1(or 4)-monophosphatase: AU38_12800.
* Menaquinone <=> Menaquinol. Menaquinone + H+ + NADH <=> Menaquinol + NAD+ (R02964, EC 1.6.5.2). Catalysed by NAD(P)H dehydrogenase (quinone): AU38_05065; NAD(P)H dehydrogenase (quinone): AU38_21535.
* 2-Polyprenyl-6-methoxyphenol <=> 2-Polyprenyl-6-methoxy-1,4-benzoquinone. 2-Polyprenyl-6-methoxyphenol + Oxygen <=> 2-Polyprenyl-6-methoxy-1,4-benzoquinone + H2O (R08773, EC 1.14.13.-). Catalysed by 2-octaprenyl-6-methoxyphenol hydroxylase: AU38_14740.
* 2-Polyprenyl-6-methoxy-1,4-benzoquinone <=> 2-Polyprenyl-3-methyl-6-methoxy-1,4-benzoquinone. 2-Polyprenyl-6-methoxy-1,4-benzoquinone + S-Adenosyl-L-methionine <=> 2-Polyprenyl-3-methyl-6-methoxy-1,4-benzoquinone + S-Adenosyl-L-homocysteine (R08774). Catalysed by demethylmenaquinone methyltransferase / 2-methoxy-6-polyprenyl-1,4-benzoquinol methylase: ubiE.
* 2-Polyprenyl-3-methyl-6-methoxy-1,4-benzoquinone <=> 2-Polyprenyl-3-methyl-5-hydroxy-6-methoxy-1,4-benzoquinone. 2-Polyprenyl-3-methyl-6-methoxy-1,4-benzoquinone + Reduced acceptor + Oxygen <=> 2-Polyprenyl-3-methyl-5-hydroxy-6-methoxy-1,4-benzoquinone + Acceptor + H2O (R08775, EC 1.14.13.-). Catalysed by 3-demethoxyubiquinol 3-hydroxylase: ubiF.
* Links Ubiquinol and Ubiquinone. 2 Ubiquinol + Oxygen + 4 H+ <=> 2 Ubiquinone + 2 H2O + 4 H+ (R11325, EC 7.1.1.7). Catalysed by cytochrome bd ubiquinol oxidase subunit I: AU38_01735, AU38_03565, AU38_06395, ubiquinol; cytochrome bd ubiquinol oxidase subunit II: AU38_01740, AU38_03570, AU38_06390.
* Links Ubiquinol and Ubiquinone. 2 Ubiquinol + Oxygen + 8 H+ <=> 2 Ubiquinone + 2 H2O + 8 H+ (R11335, EC 7.1.1.3). Catalysed by cytochrome o ubiquinol oxidase subunit II: AU38_02170; cytochrome o ubiquinol oxidase subunit I: AU38_02165.
* meso-2,6-Diaminoheptanedioate <=> UDP-N-acetylmuramoyl-L-alanyl-gamma-D-glutamyl-meso-2,6-diaminopimelate. ATP + UDP-N-acetylmuramoyl-L-alanyl-D-glutamate + meso-2,6-Diaminoheptanedioate <=> ADP + Orthophosphate + UDP-N-acetylmuramoyl-L-alanyl-gamma-D-glutamyl-meso-2,6-diaminopimelate (R02788, EC 6.3.2.13). Catalysed by UDP-N-acetylmuramoyl-L-alanyl-D-glutamate--2,6-diaminopimelate ligase: murE (AU38_00615).
* UDP-N-acetylmuramoyl-L-alanyl-gamma-D-glutamyl-meso-2,6-diaminopimelate <=> UDP-N-acetylmuramoyl-L-alanyl-D-glutamyl-6-carboxy-L-lysyl-D-alanyl-D-alanine. ATP + UDP-N-acetylmuramoyl-L-alanyl-gamma-D-glutamyl-meso-2,6-diaminopimelate + D-Alanyl-D-alanine <=> ADP + Orthophosphate + UDP-N-acetylmuramoyl-L-alanyl-D-glutamyl-6-carboxy-L-lysyl-D-alanyl-D-alanine (R04617, EC 6.3.2.10). Catalysed by UDP-N-acetylmuramoyl-tripeptide--D-alanyl-D-alanine ligase: murF (AU38_00620).
* UDP-N-acetylmuramoyl-L-alanyl-D-glutamyl-6-carboxy-L-lysyl-D-alanyl-D-alanine <=> Undecaprenyl-diphospho-N-acetylmuramoyl-L-alanyl-D-glutamyl-meso-2,6-diaminopimeloyl-D-alanyl-D-alanine. UDP-N-acetylmuramoyl-L-alanyl-D-glutamyl-6-carboxy-L-lysyl-D-alanyl-D-alanine + di-trans,poly-cis-Undecaprenyl phosphate <=> UMP + Undecaprenyl-diphospho-N-acetylmuramoyl-L-alanyl-D-glutamyl-meso-2,6-diaminopimeloyl-D-alanyl-D-alanine (R05630, EC 2.7.8.13). Catalysed by phospho-N-acetylmuramoyl-pentapeptide-transferase: mraY (AU38_00625).
* Undecaprenyl-diphospho-N-acetylmuramoyl-L-alanyl-D-glutamyl-meso-2,6-diaminopimeloyl-D-alanyl-D-alanine <=> Undecaprenyl-diphospho-N-acetylmuramoyl-(N-acetylglucosamine)-L-alanyl-D-glutamyl-meso-2,6-diaminopimeloyl-D-alanyl-D-alanine. Undecaprenyl-diphospho-N-acetylmuramoyl-L-alanyl-D-glutamyl-meso-2,6-diaminopimeloyl-D-alanyl-D-alanine + UDP-N-acetyl-alpha-D-glucosamine <=> Undecaprenyl-diphospho-N-acetylmuramoyl-(N-acetylglucosamine)-L-alanyl-D-glutamyl-meso-2,6-diaminopimeloyl-D-alanyl-D-alanine + UDP (R05032, EC 2.4.1.227). Catalysed by UDP-N-acetylglucosamine--N-acetylmuramyl-(pentapeptide) pyrophosphoryl-undecaprenol N-acetylglucosamine transferase: murG (AU38_00640).
* UDP-glucose <=> D-Glucose 1-phosphate. UDP-glucose + H2O <=> UMP + D-Glucose 1-phosphate (R00287, EC 3.6.1.9). Catalysed by nucleoside triphosphate diphosphatase: mazG.
* Sucrose <=> D-Glucose + D-Fructose. Sucrose + H2O <=> D-Fructose + D-Glucose (R00801, EC 3.2.1.20). Catalysed by alpha-glucosidase: AU38_01955.
* alpha,alpha-Trehalose <=> D-Glucose. alpha,alpha-Trehalose + H2O <=> 2 D-Glucose (R00010, EC 3.2.1.28). Catalysed by alpha,alpha-trehalase: treA (AU38_06375), treF (AU38_17480).
* UDP-glucose <=> alpha,alpha'-Trehalose 6-phosphate. UDP-glucose + alpha-D-Glucose 6-phosphate <=> UDP + alpha,alpha'-Trehalose 6-phosphate (R02737, EC 2.4.1.15). Catalysed by trehalose 6-phosphate synthase: AU38_05575.
* alpha,alpha'-Trehalose 6-phosphate <=> D-Glucose. H2O + alpha,alpha'-Trehalose 6-phosphate <=> D-Glucose + D-Glucose 6-phosphate (R00837, EC 3.2.1.93). Catalysed by trehalose-6-phosphate hydrolase: AU38_21695.
* alpha,alpha'-Trehalose 6-phosphate <=> alpha,alpha-Trehalose. alpha,alpha'-Trehalose 6-phosphate + H2O <=> alpha,alpha-Trehalose + Orthophosphate (R02778, EC 3.1.3.12). Catalysed by trehalose 6-phosphate phosphatase: AU38_05570.
* UDP-glucose <=> Cellulose. UDP-glucose + Cellulose <=> UDP + Cellulose (R02889, EC 2.4.1.12). Catalysed by cellulose synthase (UDP-forming): bcsA (AU38_17560).
* Cellobiose <=> D-Glucose. Cellobiose + H2O <=> 2 D-Glucose (R00306, EC 3.2.1.21). Catalysed by beta-glucosidase: AU38_10915.
* Cellodextrin <=> Cellobiose. Cellodextrin + (n-2) H2O <=> (n-2) D-Glucose + Cellobiose (R02887, EC 3.2.1.21). Catalysed by beta-glucosidase: AU38_10915.
* beta-D-Glucoside <=> D-Glucose. beta-D-Glucoside + H2O <=> D-Glucose + ROH (R03527, EC 3.2.1.21). Catalysed by beta-glucosidase: AU38_10915.
* D-Glucarate <=> 5-Dehydro-4-deoxy-D-glucarate. D-Glucarate <=> 5-Dehydro-4-deoxy-D-glucarate + H2O (R02752, EC 4.2.1.40). Catalysed by glucarate dehydratase: gudD (AU38_14245).
* 5-Dehydro-4-deoxy-D-glucarate <=> 2-Hydroxy-3-oxopropanoate. 5-Dehydro-4-deoxy-D-glucarate <=> Pyruvate + 2-Hydroxy-3-oxopropanoate (R02754, EC 4.1.2.20). Catalysed by 2-dehydro-3-deoxyglucarate aldolase: AU38_15730.
* D-Glucarate <=> 2-Dehydro-3-deoxy-D-glucarate. D-Glucarate <=> 2-Dehydro-3-deoxy-D-glucarate + H2O (R08056, EC 4.2.1.40). Catalysed by glucarate dehydratase: gudD.
* L-Gulonate <=> D-Fructuronate. L-Gulonate + NAD+ <=> D-Fructuronate + NADH + H+ (R10848, EC 1.1.1.380). Catalysed by L-gulonate 5-dehydrogenase: AU38_07980.
* 3-Dehydro-L-gulonate <=> (4R,5S)-4,5,6-Trihydroxy-2,3-dioxohexanoate. 3-Dehydro-L-gulonate + NAD+ <=> (4R,5S)-4,5,6-Trihydroxy-2,3-dioxohexanoate + NADH + H+ (R02637, EC 1.1.1.130). Catalysed by 3-dehydro-L-gulonate 2-dehydrogenase: AU38_17830.
* 3-Dehydro-L-gulonate <=> (4R,5S)-4,5,6-Trihydroxy-2,3-dioxohexanoate. 3-Dehydro-L-gulonate + NADP+ <=> (4R,5S)-4,5,6-Trihydroxy-2,3-dioxohexanoate + NADPH + H+ (R02639, EC 1.1.1.130). Catalysed by 3-dehydro-L-gulonate 2-dehydrogenase: AU38_17830.
* 3-Dehydro-L-gulonate <=> 3-Dehydro-L-gulonate 6-phosphate. 3-Dehydro-L-gulonate + ATP <=> 3-Dehydro-L-gulonate 6-phosphate + ADP (R07127, EC 2.7.1.53). Catalysed by L-xylulokinase: AU38_17860.
* L-Xylulose <=> L-Xylulose 5-phosphate. ATP + L-Xylulose <=> ADP + L-Xylulose 5-phosphate (R01901, EC 2.7.1.53). Catalysed by L-xylulokinase: AU38_17860.
* L-Xylulose <=> L-Xylulose 1-phosphate. ATP + L-Xylulose <=> ADP + L-Xylulose 1-phosphate (R01902, EC 2.7.1.5). Catalysed by rhamnulokinase: AU38_19835.
* L-Xylulose 1-phosphate <=> Glycolaldehyde. L-Xylulose 1-phosphate <=> Glycerone phosphate + Glycolaldehyde (R01785, EC 4.1.2.19). Catalysed by rhamnulose-1-phosphate aldolase: AU38_19825.
* L-Arabinose <=> L-Ribulose (R01761, EC 5.3.1.4). Catalysed by L-arabinose isomerase: AU38_00505.
* O-Succinyl-L-homoserine <=> 2-Oxobutanoate. O-Succinyl-L-homoserine + H2O <=> 2-Oxobutanoate + Succinate + Ammonia (R00999, EC 2.5.1.48). Catalysed by cystathionine gamma-synthase: AU38_20105.
* O-Succinyl-L-homoserine <=> L-Homocysteine. O-Succinyl-L-homoserine + Hydrogen sulfide <=> L-Homocysteine + Succinate (R01288, EC 2.5.1.48). Catalysed by cystathionine gamma-synthase: AU38_20105.
* Indolepyruvate <=> Indole-3-acetaldehyde. Indolepyruvate <=> Indole-3-acetaldehyde + CO2 (R01974, EC 4.1.1.74). Catalysed by indolepyruvate decarboxylase: AU38_12100.
* 3,4-Dihydroxyphenylacetaldehyde <=> 3,4-Dihydroxyphenylacetate. 3,4-Dihydroxyphenylacetaldehyde + NAD+ + H2O <=> 3,4-Dihydroxyphenylacetate + NADH + H+ (R03300, EC 1.2.1.39). Catalysed by phenylacetaldehyde dehydrogenase: AU38_15105.
* 3-Hydroxyanthranilate <=> Cinnavalininate. 2 3-Hydroxyanthranilate + 4 Oxygen <=> Cinnavalininate + 2 Superoxide + 2 Hydrogen peroxide + 2 H+ (R02670, EC 1.11.1.21, 1.11.1.6). Catalysed by catalase: katE (AU38_08930); catalase-peroxidase: AU38_20170.
* Nicotinate D-ribonucleotide <=> Nicotinate. Nicotinate D-ribonucleotide + Diphosphate + ADP + Orthophosphate <=> Nicotinate + 5-Phospho-alpha-D-ribose 1-diphosphate + ATP + H2O + H+ (R01724, EC 6.3.4.21). Catalysed by nicotinate phosphoribosyltransferase: AU38_04705.
* Nicotinate <=> Nicotinamide. Nicotinamide + H2O <=> Nicotinate + Ammonia (R01268, EC 3.5.1.19). Catalysed by nicotinamidase/pyrazinamidase: AU38_09055.
* Nicotinate D-ribonucleotide <=> Deamino-NAD+. Deamino-NAD+ + H2O <=> AMP + Nicotinate D-ribonucleotide (R03004, EC 3.6.1.22, 3.6.1.9). Catalysed by NAD+ diphosphatase: nudC (AU38_20450); nucleoside triphosphate diphosphatase: mazG.
* Nicotinate D-ribonucleotide <=> Nicotinate D-ribonucleoside. Nicotinate D-ribonucleotide + H2O <=> Nicotinate D-ribonucleoside + Orthophosphate (R03346, EC 3.1.3.5). Catalysed by 5'-nucleotidase: AU38_03325; 5'/3'-nucleotidase: surE.
* Nicotinate D-ribonucleoside <=> Nicotinate. Nicotinate D-ribonucleoside + Orthophosphate <=> Nicotinate + alpha-D-Ribose 1-phosphate + H+ (R02295, EC 2.4.2.1). Catalysed by purine-nucleoside phosphorylase: AU38_12190; purine-nucleoside phosphorylase: deoD.
* NAD+ <=> NADP+. ATP + NAD+ <=> ADP + NADP+ (R00104, EC 2.7.1.23). Catalysed by NAD+ kinase: ppnK (AU38_13200).
* NAD+ <=> NADP+. NADPH + NAD+ <=> NADP+ + NADH (R00112, EC 1.6.1.1). Catalysed by NAD(P) transhydrogenase: AU38_20260.
* NAD+ <=> Nicotinamide. NAD+ + Histone N6-acetyl-L-lysine + H2O <=> Nicotinamide + Histone-L-lysine + O-Acetyl-ADP-ribose + H+ (R10633, EC 2.3.1.286). Catalysed by NAD-dependent protein deacetylase/lipoamidase: AU38_09465.
* NAD+ <=> Nicotinamide. NAD+ + Protein N6-acetyl-L-lysine + H2O <=> Nicotinamide + Protein lysine + O-Acetyl-ADP-ribose + H+ (R10634, EC 2.3.1.286). Catalysed by NAD-dependent protein deacetylase/lipoamidase: AU38_09465.
* NAD+ <=> NADP+. NADPH + NAD+ + H+ <=> NADP+ + NADH + H+ (R13176, EC 7.1.1.1). Catalysed by proton-translocating NAD(P)+ transhydrogenase subunit alpha: pntA (AU38_08125); proton-translocating NAD(P)+ transhydrogenase subunit beta: pntB (AU38_08120).
* dGDP <=> dGTP. dGTP + Pyruvate <=> dGDP + Phosphoenolpyruvate (R01858, EC 2.7.1.40). Catalysed by pyruvate kinase: AU38_05770, AU38_08635.
* dGDP <=> dGMP. ATP + dGMP <=> ADP + dGDP (R02090, EC 2.7.4.8). Catalysed by guanylate kinase: gmk.
* dCDP <=> dCMP. ATP + dCMP <=> ADP + dCDP (R01665, EC 2.7.4.25). Catalysed by CMP/dCMP kinase: cmk.
* 2-(alpha-D-Mannosyl)-3-phosphoglycerate <=> 2-O-(alpha-D-Mannosyl)-D-glycerate. 2-(alpha-D-Mannosyl)-3-phosphoglycerate + H2O <=> 2-O-(alpha-D-Mannosyl)-D-glycerate + Orthophosphate (R05790, EC 3.1.3.70). Catalysed by mannosyl-3-phosphoglycerate phosphatase: AU38_05295.
* L-Alanine <=> D-Alanine (R00401, EC 5.1.1.1). Catalysed by alanine racemase: AU38_06345, AU38_20145, alr (AU38_20765).
* Formate <=> CO2. Formate + NAD+ <=> H+ + CO2 + NADH (R00519, EC 1.17.1.9). Catalysed by formate dehydrogenase major subunit: AU38_19770, AU38_19775; formate dehydrogenase iron-sulfur subunit: AU38_19765; formate dehydrogenase subunit gamma: AU38_19760.
* L-Citrulline <=> L-Arginine. L-Arginine + H2O <=> L-Citrulline + Ammonia (R00552, EC 3.5.3.6). Catalysed by arginine deiminase: AU38_21765.
* L-Arginine <=> D-Arginine (R00567, EC 5.1.1.10). Catalysed by amino-acid racemase: AU38_14520.
* Indole <=> L-Tryptophan. L-Serine + Indole <=> L-Tryptophan + H2O (R00674, EC 4.2.1.20). Catalysed by tryptophan synthase alpha chain: AU38_06725; tryptophan synthase beta chain: AU38_06730.
* 3-Dehydroshikimate <=> Shikimate. Shikimate + NAD+ <=> 3-Dehydroshikimate + NADH + H+ (R06847, EC 1.1.1.282). Catalysed by quinate/shikimate dehydrogenase: AU38_08725.
* Pyridoxal phosphate <=> Pyridoxamine phosphate. Pyridoxamine phosphate + H2O + Oxygen <=> Pyridoxal phosphate + Ammonia + Hydrogen peroxide (R00277, EC 1.4.3.5). Catalysed by pyridoxamine 5'-phosphate oxidase: AU38_08280.
* Pyridoxamine phosphate <=> Pyridoxamine. ATP + Pyridoxamine <=> ADP + Pyridoxamine phosphate (R02493, EC 2.7.1.35). Catalysed by pyridoxine kinase: AU38_08270, pdxK.
* D-Glucono-1,5-lactone <=> D-Glucose. D-Glucose + Ubiquinone <=> D-Glucono-1,5-lactone + Ubiquinol (R06620, EC 1.1.5.2). Catalysed by quinoprotein glucose dehydrogenase: AU38_00865.
* D-Gluconic acid <=> 6-Phospho-D-gluconate. ATP + D-Gluconic acid <=> ADP + 6-Phospho-D-gluconate (R01737, EC 2.7.1.12). Catalysed by gluconokinase: gntK (AU38_17170), idnK (AU38_21855).
* 2-Dehydro-3-deoxy-D-gluconate <=> (4S)-4,6-Dihydroxy-2,5-dioxohexanoate. 2-Dehydro-3-deoxy-D-gluconate + NAD+ <=> (4S)-4,6-Dihydroxy-2,5-dioxohexanoate + NADH + H+ (R01542, EC 1.1.1.127). Catalysed by 2-dehydro-3-deoxy-D-gluconate 5-dehydrogenase: AU38_14530.
